One subsystem of Shigella boydii Sb227_GCF_000012025.1.seed (wupeng1998/PEAR), a genome-scale metabolic model of Shigella boydii Sb227: 7 reactions and 4 genes.
The model file names no subsystems; reactions are grouped by the subsystem or pathway that their identifiers have in BiGG, VMH, KEGG or MetaCyc, so a group may be only a fragment of its pathway.

1. (2S,3S)-3-hydroxy-2-methylbutanoyl-CoA:NAD+ oxidoreductase, EC 1.1.1.178, 1.1.1.35
   NAD + 2-methyl-3-hydroxy-butyryl-CoA <=> NADH + H+ + 2-Methylacetoacetyl-CoA  (cytosol)
   Genes: WP_000425002.1

2. acetyl-CoA:propanoyl-CoA 2-C-acetyltransferase, EC 2.3.1.16, 2.3.1.9
   Acetyl-CoA + Propionyl-CoA <=> CoA + 2-Methylacetoacetyl-CoA  (cytosol)
   Genes: WP_000438738.1 or WP_000531949.1

3. L-Isoleucine:2-oxoglutarate aminotransferase, EC 2.6.1.42
   2-Oxoglutarate + L-Isoleucine <=> L-Glutamate + 3MOP  (cytosol)
   Genes: WP_000208520.1

4. L-Valine:2-oxoglutarate aminotransferase, EC 2.6.1.42, 2.6.1.6
   2-Oxoglutarate + L-Valine <=> L-Glutamate + 3-Methyl-2-oxobutanoate  (cytosol)
   Genes: WP_000208520.1

5. L-Leucine:2-oxoglutarate aminotransferase, EC 2.6.1.42, 2.6.1.6, 2.6.1.67
   2-Oxoglutarate + L-Leucine <=> L-Glutamate + 4MOP  (cytosol)
   Genes: WP_000208520.1

6. (S)-3-Hydroxyisobutyryl-CoA hydro-lyase, EC 4.2.1.17
   H2O + Methacrylyl-CoA <=> (S)-3-Hydroxyisobutyryl-CoA  (cytosol)
   Genes: WP_000425002.1

7. (2S,3S)-3-Hydroxy-2-methylbutanoyl-CoA hydro-liase, EC 4.2.1.17
   2-methyl-3-hydroxy-butyryl-CoA <=> H2O + Tiglyl-CoA  (cytosol)
   Genes: WP_000425002.1

Subsystem: Valine, leucine and isoleucine degradation